One subsystem of AGORA2 Escherichia coli KTE225, a genome-scale metabolic model of Escherichia coli KTE225, version 2.01: 4 reactions and 11 genes.

reaction | equation | compartment | EC | gene rule | PMID
Retinol Dehydrogenase (All-Trans) | NAD+ + All-trans-Retinol <=> H+ + NADH + All-trans-Retinal | cytosol | 1.1.1.1, 1.1.1.105 | WP_001362455.1 or A17O_RS11550 or A17O_RS10365 or A17O_RS22425 or A17O_RS16375 or A17O_RS19060 or WP_000645191.1 | -
Retinol Isomerase (11-Cis) | All-trans-Retinol <=> 11-cis-retinol | cytosol | 5.2.1.7 | WP_001216325.1 | -
Long-Chain-Alcohol O-Fatty-Acyltransferase | Palmitoyl-CoA (n-C16:0CoA) + 11-cis-retinol <=> 11-Cis-Retinyl-Palmitate + CoA | cytosol | 2.3.1.75, 2.3.1.76, 2.3.1.135 | WP_000086716.1 or WP_000582992.1 or A17O_RS05495 | -
Acyl-CoA:retinol O-acyltransferase | Acyl coenzyme A + All-trans-Retinol <=> Retinyl Ester + CoA + H+ | cytosol | - | WP_000582992.1 or WP_000086716.1 or A17O_RS05495 | -

Subsystem: Vitamin A metabolism